Generated by homology with MetaCyc database (JunGeng/Microbiota-D3): Kdo transfer to lipid IVA III (Chlamydia)
Organism: Segatella copri DSM 18205
3 reactions and 1 gene.

1. Kdo transferase;KDO2-lipid IVA (2-4) 3-deoxy-D-manno-octulosonate  transferase (RXN-11326), EC 2.4.99.15
   CMP-3-deoxy-beta-D-manno-octulosonate + alpha-Kdo-(2->4)-alpha-Kdo-(2->6)-lipid IVA -> CMP + alpha-Kdo-(2->4)-alpha-Kdo-(2->4)-alpha-Kdo-(2->6)-lipid IVA + H+  (system)
   Genes: LK433_RS00645 [WP_040553634.1]

2. KDO2-lipid IVA (2-8) 3-deoxy-D-manno-octulosonic acid transferase (RXN-11323), EC 2.4.99.14
   CMP-3-deoxy-beta-D-manno-octulosonate + alpha-Kdo-(2->4)-alpha-Kdo-(2->6)-lipid IVA -> CMP + alpha-Kdo-(2->8)-alpha-Kdo-(2->4)-alpha-Kdo-(2->6)-lipid IVA + H+  (system)
   Genes: LK433_RS00645 [WP_040553634.1]

3. KDO3-lipid IVA (2-4) 3-deoxy-D-manno-octulosonate  transferase (RXN-11327), EC 2.4.99.15
   CMP-3-deoxy-beta-D-manno-octulosonate + alpha-Kdo-(2->8)-alpha-Kdo-(2->4)-alpha-Kdo-(2->6)-lipid IVA -> CMP + alpha-Kdo-(2->8)-[alpha-Kdo-(2->4)]-alpha-Kdo-(2->4)-alpha-Kdo-(2->6)-lipid IVA + H+  (system)
   Genes: LK433_RS00645 [WP_040553634.1]